Pathway: Biosynthesis of cofactors - Wohlfahrtiimonas chitiniclastica
KEGG pathway wcn01240
Organism: Wohlfahrtiimonas chitiniclastica (Prokaryotes > Bacteria > other Gammaproteobacteria > Wohlfahrtiimonas)
Derived from the reference map by orthology, which does not show that the pathway is active here.
Class: Pathway map

## Pyrimidine ribonucleotide biosynthesis, UMP => UDP/UTP,CDP/CTP (module M00052, complete in this genome)
(1) UMP <=> UDP. ATP + UMP <=> ADP + UDP (R00158, EC 2.7.4.22). Catalysed by uridylate kinase: pyrH (PE074_06725).
(2) UDP <=> UTP. ATP + UDP <=> ADP + UTP (R00156, EC 2.7.4.6). Catalysed by nucleoside-diphosphate kinase: ndk (PE074_04885).
(3) UTP => CTP. ATP + UTP + Ammonia <=> ADP + Orthophosphate + CTP (R00571, EC 6.3.4.2). Catalysed by CTP synthase: PE074_08350. Alternatively: ATP + UTP + L-Glutamine + H2O <=> ADP + Orthophosphate + CTP + L-Glutamate (R00573, EC 6.3.4.2). Catalysed by CTP synthase: PE074_08350.
(4) CTP <=> CDP. ATP + CDP <=> ADP + CTP (R00570, EC 2.7.4.6). Catalysed by nucleoside-diphosphate kinase: ndk.

## Coenzyme A biosynthesis, pantothenate => CoA (module M00120, complete in this genome)
(1) Pantothenate => D-4'-Phosphopantothenate. ATP + Pantothenate <=> ADP + D-4'-Phosphopantothenate (R03018, EC 2.7.1.33). Catalysed by type III pantothenate kinase: PE074_01420.
(2) D-4'-Phosphopantothenate => (R)-4'-Phosphopantothenoyl-L-cysteine. CTP + D-4'-Phosphopantothenate + L-Cysteine <=> CMP + Diphosphate + (R)-4'-Phosphopantothenoyl-L-cysteine (R04231, EC 6.3.2.5). Catalysed by phosphopantothenoylcysteine decarboxylase / phosphopantothenate---cysteine ligase: coaBC (PE074_03640).
(3) (R)-4'-Phosphopantothenoyl-L-cysteine => Pantetheine 4'-phosphate. (R)-4'-Phosphopantothenoyl-L-cysteine <=> Pantetheine 4'-phosphate + CO2 (R03269, EC 4.1.1.36). Catalysed by phosphopantothenoylcysteine decarboxylase / phosphopantothenate---cysteine ligase: coaBC.
(4) Pantetheine 4'-phosphate => Dephospho-CoA. ATP + Pantetheine 4'-phosphate <=> Diphosphate + Dephospho-CoA (R03035, EC 2.7.7.3). Catalysed by pantetheine-phosphate adenylyltransferase: coaD (PE074_02780).
(5) Dephospho-CoA => CoA. ATP + Dephospho-CoA <=> ADP + CoA (R00130, EC 2.7.1.24). Catalysed by dephospho-CoA kinase: coaE (PE074_00575).

## Biotin biosynthesis, pimeloyl-ACP/CoA => biotin (module M00123, complete in this genome)
(1) Pimeloyl-[acyl-carrier protein] => 8-Amino-7-oxononanoate. Pimeloyl-[acyl-carrier protein] + L-Alanine <=> 8-Amino-7-oxononanoate + Acyl-carrier protein + CO2 (R10124, EC 2.3.1.47). Catalysed by 8-amino-7-oxononanoate synthase: PE074_07975.
(2) New starting compound: Pimeloyl-CoA => 8-Amino-7-oxononanoate. Pimeloyl-CoA + L-Alanine <=> 8-Amino-7-oxononanoate + CoA + CO2 (R03210, EC 2.3.1.47). Catalysed by 8-amino-7-oxononanoate synthase: PE074_07975.
(3) 8-Amino-7-oxononanoate => 7,8-Diaminononanoate. S-Adenosyl-L-methionine + 8-Amino-7-oxononanoate <=> S-Adenosyl-4-methylthio-2-oxobutanoate + 7,8-Diaminononanoate (R03231, EC 2.6.1.62). Catalysed by adenosylmethionine---8-amino-7-oxononanoate aminotransferase: PE074_03165.
(4) 7,8-Diaminononanoate => Dethiobiotin. ATP + 7,8-Diaminononanoate + CO2 <=> ADP + Orthophosphate + Dethiobiotin (R03182, EC 6.3.3.3). Catalysed by dethiobiotin synthetase: bioD (PE074_03160).
(5) Dethiobiotin => Biotin. Dethiobiotin + Sulfur donor + 2 S-Adenosyl-L-methionine + 2 e- + 2 H+ <=> Biotin + 2 L-Methionine + 2 5'-Deoxyadenosine (R01078, EC 2.8.1.6). Catalysed by biotin synthase: bioB (PE074_02395).

## Molybdenum cofactor biosynthesis, GTP => molybdenum cofactor (module M00880, complete in this genome)
(1) GTP => (8S)-3',8-Cyclo-7,8-dihydroguanosine 5'-triphosphate. GTP + S-Adenosyl-L-methionine + Reduced acceptor <=> (8S)-3',8-Cyclo-7,8-dihydroguanosine 5'-triphosphate + 5'-Deoxyadenosine + L-Methionine + Acceptor (R09394, EC 4.1.99.22). Catalysed by GTP 3',8-cyclase: moaA (PE074_04240), PE074_08960.
(2) (8S)-3',8-Cyclo-7,8-dihydroguanosine 5'-triphosphate => Precursor Z. (8S)-3',8-Cyclo-7,8-dihydroguanosine 5'-triphosphate + H2O <=> Precursor Z + Diphosphate (R11372, EC 4.6.1.17). Catalysed by cyclic pyranopterin monophosphate synthase: moaC (PE074_01485).
(3) Precursor Z => Molybdopterin. Precursor Z + 2 Thiocarboxy-[sulfur-carrier protein] <=> Molybdopterin + 2 Sulfur-carrier protein (R09395, EC 2.8.1.12). Catalysed by molybdopterin synthase catalytic subunit: PE074_02955.
(4) Molybdopterin => Adenylated molybdopterin. ATP + Molybdopterin <=> Diphosphate + Adenylated molybdopterin (R09726, EC 2.7.7.75). Catalysed by molybdopterin adenylyltransferase: mog (PE074_02730).
(5) Adenylated molybdopterin => Molybdoenzyme molybdenum cofactor. Adenylated molybdopterin + Molybdate <=> Molybdoenzyme molybdenum cofactor + AMP + H2O (R09735, EC 2.10.1.1). Catalysed by molybdopterin molybdotransferase: PE074_02965.

## Adenine ribonucleotide biosynthesis, IMP => ADP,ATP (module M00049, complete in this genome)
(1) IMP => N6-(1,2-Dicarboxyethyl)-AMP. GTP + IMP + L-Aspartate <=> GDP + Orthophosphate + N6-(1,2-Dicarboxyethyl)-AMP (R01135, EC 6.3.4.4). Catalysed by adenylosuccinate synthase: PE074_09765.
(2) N6-(1,2-Dicarboxyethyl)-AMP => AMP. N6-(1,2-Dicarboxyethyl)-AMP <=> Fumarate + AMP (R01083, EC 4.3.2.2). Catalysed by adenylosuccinate lyase: purB (PE074_00775).
(3) AMP => ADP. ATP + AMP <=> 2 ADP (R00127, EC 2.7.4.3). Catalysed by adenylate kinase: PE074_01260.
(4) ADP => ATP. ATP + NDP <=> ADP + Nucleoside triphosphate (R00331, EC 2.7.4.6). Catalysed by nucleoside-diphosphate kinase: ndk.

## Lipoic acid biosynthesis, plants and bacteria, octanoyl-ACP => dihydrolipoyl-E2/H (module M00881, complete in this genome)
(1) Octanoyl-[acp] => [Lipoyl-carrier protein E2]-N6-octanoyl-L-lysine. Octanoyl-[acp] + Lipoyl-carrier protein E2 <=> [Lipoyl-carrier protein E2]-N6-octanoyl-L-lysine + Acyl-carrier protein (R12427, EC 2.3.1.181). Catalysed by lipoyl(octanoyl) transferase: lipB (PE074_05775).
(2) [Lipoyl-carrier protein E2]-N6-octanoyl-L-lysine => Enzyme N6-(dihydrolipoyl)lysine. [Lipoyl-carrier protein E2]-N6-octanoyl-L-lysine + [Fe-S] cluster scaffold protein carrying a [4Fe-4S]2+ cluster + 2 S-Adenosyl-L-methionine + 2 Reduced [2Fe-2S] ferredoxin + 8 H+ <=> Enzyme N6-(dihydrolipoyl)lysine + [Fe-S] cluster scaffold protein + 2 Hydrogen sulfide + 4 Fe2+ + 2 L-Methionine + 2 5'-Deoxyadenosine + 2 Oxidized [2Fe-2S] ferredoxin (R12423, EC 2.8.1.8). Catalysed by lipoyl synthase: lipA (PE074_05770).
(3) From the substrate of step 1: Octanoyl-[acp] => [Glycine cleavage system H]-N6-octanoyl-L-lysine. Octanoyl-[acp] + Glycine cleavage system H <=> [Glycine cleavage system H]-N6-octanoyl-L-lysine + Acyl-carrier protein (R12428, EC 2.3.1.181). Catalysed by lipoyl(octanoyl) transferase: lipB.
(4) [Glycine cleavage system H]-N6-octanoyl-L-lysine => Dihydrolipoylprotein. [Glycine cleavage system H]-N6-octanoyl-L-lysine + [Fe-S] cluster scaffold protein carrying a [4Fe-4S]2+ cluster + 2 S-Adenosyl-L-methionine + 2 Reduced [2Fe-2S] ferredoxin + 8 H+ <=> Dihydrolipoylprotein + [Fe-S] cluster scaffold protein + 2 Hydrogen sulfide + 4 Fe2+ + 2 L-Methionine + 2 5'-Deoxyadenosine + 2 Oxidized [2Fe-2S] ferredoxin (R12424, EC 2.8.1.8). Catalysed by lipoyl synthase: lipA.

## Glutathione biosynthesis, glutamate => glutathione (module M00118, complete in this genome)
(1) L-Glutamate => gamma-L-Glutamyl-L-cysteine. ATP + L-Glutamate + L-Cysteine <=> ADP + Orthophosphate + gamma-L-Glutamyl-L-cysteine (R00894, EC 6.3.2.2). Catalysed by glutamate---cysteine ligase: gshA (PE074_06970).
(2) gamma-L-Glutamyl-L-cysteine => Glutathione. ATP + gamma-L-Glutamyl-L-cysteine + Glycine <=> ADP + Orthophosphate + Glutathione (R00497, EC 6.3.2.3). Catalysed by glutathione synthase: gshB (PE074_04795).

## Heme biosynthesis, plants and bacteria, glutamate => heme (module M00121, partly present)
(1) L-Glutamate => L-Glutamyl-tRNA(Glu). tRNA(Glu) + L-Glutamate + ATP <=> L-Glutamyl-tRNA(Glu) + Diphosphate + AMP (R05578, EC 6.1.1.17). Catalysed by glutamyl-tRNA synthetase: gltX (PE074_02590).
(2) L-Glutamyl-tRNA(Glu) => (S)-4-Amino-5-oxopentanoate. L-Glutamyl-tRNA(Glu) + NADPH + H+ <=> (S)-4-Amino-5-oxopentanoate + tRNA(Glu) + NADP+ (R04109, EC 1.2.1.70). Catalysed by glutamyl-tRNA reductase: hemA (PE074_03360).
(3) (S)-4-Amino-5-oxopentanoate => 5-Aminolevulinate. 5-Aminolevulinate <=> (S)-4-Amino-5-oxopentanoate (R02272, EC 5.4.3.8). Catalysed by glutamate-1-semialdehyde 2,1-aminomutase: hemL (PE074_04700).
(4) 5-Aminolevulinate => Porphobilinogen. 2 5-Aminolevulinate <=> Porphobilinogen + 2 H2O (R00036, EC 4.2.1.24). Catalysed by porphobilinogen synthase: hemB (PE074_07105).
(5) Porphobilinogen => Hydroxymethylbilane. 4 Porphobilinogen + H2O <=> Hydroxymethylbilane + 4 Ammonia (R00084, EC 2.5.1.61). Catalysed by hydroxymethylbilane synthase: hemC (PE074_07205).
(6) Hydroxymethylbilane => Uroporphyrinogen III. Reaction R03165. No gene is listed for this step.
(7) Uroporphyrinogen III => Coproporphyrinogen III. Uroporphyrinogen III <=> Coproporphyrinogen III + 4 CO2 (R03197, EC 4.1.1.37). Catalysed by uroporphyrinogen decarboxylase: hemE (PE074_02630).
(8) Coproporphyrinogen III => Protoporphyrinogen IX. Coproporphyrinogen III + 2 S-Adenosyl-L-methionine <=> Protoporphyrinogen IX + 2 CO2 + 2 L-Methionine + 2 5'-Deoxyadenosine (R06895, EC 1.3.98.3). Catalysed by oxygen-independent coproporphyrinogen III oxidase: hemN (PE074_09165).
(9) Protoporphyrinogen IX => Protoporphyrin. Protoporphyrinogen IX + 3 Acceptor <=> Protoporphyrin + 3 Reduced acceptor (R12605, EC 1.3.99.-). Catalysed by protoporphyrinogen IX oxidase: hemJ (PE074_00460).
(10) Protoporphyrin => Heme. Protoporphyrin + Fe2+ <=> Heme + 2 H+ (R00310, EC 4.98.1.1). Catalysed by protoporphyrin/coproporphyrin ferrochelatase: hemH (PE074_07240).

## Riboflavin biosynthesis, plants and bacteria, GTP => riboflavin/FMN/FAD (module M00125, partly present)
(1) GTP => 2,5-Diamino-6-(5-phospho-D-ribosylamino)pyrimidin-4(3H)-one. GTP + 4 H2O <=> Formate + 2,5-Diamino-6-(5-phospho-D-ribosylamino)pyrimidin-4(3H)-one + 2 Orthophosphate (R00425, EC 3.5.4.25). Catalysed by 3,4-dihydroxy 2-butanone 4-phosphate synthase / GTP cyclohydrolase II: PE074_04290.
(2) 2,5-Diamino-6-(5-phospho-D-ribosylamino)pyrimidin-4(3H)-one => 5-Amino-6-(5'-phosphoribosylamino)uracil. 2,5-Diamino-6-(5-phospho-D-ribosylamino)pyrimidin-4(3H)-one + H2O <=> 5-Amino-6-(5'-phosphoribosylamino)uracil + Ammonia (R03459, EC 3.5.4.26). Catalysed by diaminohydroxyphosphoribosylaminopyrimidine deaminase / 5-amino-6-(5-phosphoribosylamino)uracil reductase: ribD (PE074_04280).
(3) 5-Amino-6-(5'-phosphoribosylamino)uracil => 5-Amino-6-(5'-phospho-D-ribitylamino)uracil. 5-Amino-6-(5'-phospho-D-ribitylamino)uracil + NADP+ <=> 5-Amino-6-(5'-phosphoribosylamino)uracil + NADPH + H+ (R03458, EC 1.1.1.193). Catalysed by diaminohydroxyphosphoribosylaminopyrimidine deaminase / 5-amino-6-(5-phosphoribosylamino)uracil reductase: ribD.
(4) 5-Amino-6-(5'-phospho-D-ribitylamino)uracil => 5-Amino-6-(1-D-ribitylamino)uracil. Reaction R07280. No gene is listed for this step.
(5) New starting compound: D-Ribulose 5-phosphate => L-3,4-Dihydroxybutan-2-one 4-phosphate. D-Ribulose 5-phosphate <=> L-3,4-Dihydroxybutan-2-one 4-phosphate + Formate (R07281, EC 4.1.99.12). Catalysed by 3,4-dihydroxy 2-butanone 4-phosphate synthase / GTP cyclohydrolase II: PE074_04290.
(6) 5-Amino-6-(1-D-ribitylamino)uracil + L-3,4-Dihydroxybutan-2-one 4-phosphate => 6,7-Dimethyl-8-(D-ribityl)lumazine. 5-Amino-6-(1-D-ribitylamino)uracil + L-3,4-Dihydroxybutan-2-one 4-phosphate <=> 6,7-Dimethyl-8-(D-ribityl)lumazine + 2 H2O + Orthophosphate (R04457, EC 2.5.1.78). Catalysed by 6,7-dimethyl-8-ribityllumazine synthase: ribE (PE074_04295).
(7) 6,7-Dimethyl-8-(D-ribityl)lumazine => Riboflavin. 2 6,7-Dimethyl-8-(D-ribityl)lumazine <=> Riboflavin + 5-Amino-6-(1-D-ribitylamino)uracil (R00066, EC 2.5.1.9). Catalysed by riboflavin synthase: PE074_04285.
(8) Riboflavin => FMN. ATP + Riboflavin <=> ADP + FMN (R00549, EC 2.7.1.26). Catalysed by riboflavin kinase / FMN adenylyltransferase: ribF (PE074_04010).
(9) FMN => FAD. ATP + FMN <=> Diphosphate + FAD (R00161, EC 2.7.7.2). Catalysed by riboflavin kinase / FMN adenylyltransferase: ribF.

## Ubiquinone biosynthesis, prokaryotes, chorismate (+ polyprenyl-PP) => ubiquinol (module M00117, partly present)
(1) Chorismate <=> 4-Hydroxybenzoate. 4-Hydroxybenzoate + Pyruvate <=> Chorismate (R01302, EC 4.1.3.40). Catalysed by chorismate lyase: PE074_04975.
(2) 4-Hydroxybenzoate + all-trans-Polyprenyl diphosphate => 4-Hydroxy-3-polyprenylbenzoate. all-trans-Polyprenyl diphosphate + 4-Hydroxybenzoate <=> 4-Hydroxy-3-polyprenylbenzoate + Diphosphate (R05000, EC 2.5.1.39). Catalysed by 4-hydroxybenzoate polyprenyltransferase: ubiA (PE074_02875).
(3) 4-Hydroxy-3-polyprenylbenzoate => 2-Polyprenylphenol. 2-Polyprenylphenol + CO2 <=> 4-Hydroxy-3-polyprenylbenzoate (R04985, EC 4.1.1.98). Catalysed by 4-hydroxy-3-polyprenylbenzoate decarboxylase: ubiD (PE074_03380); flavin prenyltransferase: PE074_08620.
(4) 2-Polyprenylphenol => 2-Polyprenyl-6-hydroxyphenol. 2-Polyprenylphenol + NADPH + H+ + Oxygen <=> 2-Polyprenyl-6-hydroxyphenol + NADP+ + H2O (R08768, EC 1.14.13.240). Catalysed by 2-polyprenylphenol 6-hydroxylase: PE074_01515.
(5) 2-Polyprenyl-6-hydroxyphenol => 2-Polyprenyl-6-methoxyphenol. 2-Polyprenyl-6-hydroxyphenol + S-Adenosyl-L-methionine <=> 2-Polyprenyl-6-methoxyphenol + S-Adenosyl-L-homocysteine (R08769, EC 2.1.1.222). Catalysed by 2-polyprenyl-6-hydroxyphenyl methylase / 3-demethylubiquinone-9 3-methyltransferase: ubiG (PE074_09725).
(6) 2-Polyprenyl-6-methoxyphenol => 2-Methoxy-6-all-trans-polyprenyl-1,4-benzoquinol. 2-Polyprenyl-6-methoxyphenol + Oxygen <=> 2-Methoxy-6-all-trans-polyprenyl-1,4-benzoquinol + H2O (R12658, EC 1.14.13.-). Catalysed by 2-octaprenyl-6-methoxyphenol hydroxylase: PE074_01520.
(7) 2-Methoxy-6-all-trans-polyprenyl-1,4-benzoquinol => 5-Methoxy-2-methyl-3-(all-trans-polyprenyl)benzene-1,4-diol. S-Adenosyl-L-methionine + 2-Methoxy-6-all-trans-polyprenyl-1,4-benzoquinol <=> S-Adenosyl-L-homocysteine + 5-Methoxy-2-methyl-3-(all-trans-polyprenyl)benzene-1,4-diol (R09737, EC 2.1.1.201). Catalysed by demethylmenaquinone methyltransferase / 2-methoxy-6-polyprenyl-1,4-benzoquinol methylase: ubiE (PE074_03580).
(8) 5-Methoxy-2-methyl-3-(all-trans-polyprenyl)benzene-1,4-diol => 3-Demethylubiquinol. Reaction R12067. No gene is listed for this step.
(9) 3-Demethylubiquinol => Ubiquinol. S-Adenosyl-L-methionine + 3-Demethylubiquinol <=> S-Adenosyl-L-homocysteine + Ubiquinol (R12657, EC 2.1.1.64). Catalysed by 2-polyprenyl-6-hydroxyphenyl methylase / 3-demethylubiquinone-9 3-methyltransferase: ubiG.

## Pimeloyl-ACP biosynthesis, BioC-BioH pathway, malonyl-ACP => pimeloyl-ACP (module M00572, partly present)
(1) Malonyl-[acyl-carrier protein] => Malonyl-[acp] methyl ester. S-Adenosyl-L-methionine + Malonyl-[acyl-carrier protein] <=> S-Adenosyl-L-homocysteine + Malonyl-[acp] methyl ester (R09543, EC 2.1.1.197). Catalysed by malonyl-CoA O-methyltransferase: PE074_02775, bioC (PE074_07970).
(2) Malonyl-[acp] methyl ester => 3-Ketoglutaryl-[acp] methyl ester. Malonyl-[acp] methyl ester + Malonyl-[acyl-carrier protein] <=> 3-Ketoglutaryl-[acp] methyl ester + CO2 + Acyl-carrier protein (R10115, EC 2.3.1.179, 2.3.1.41). Catalysed by 3-oxoacyl-[acyl-carrier-protein] synthase I: PE074_04155, fabB (PE074_04715); 3-oxoacyl-[acyl-carrier-protein] synthase II: fabF (PE074_00555), PE074_04140.
(3) 3-Ketoglutaryl-[acp] methyl ester => 3-Hydroxyglutaryl-[acp] methyl ester. 3-Ketoglutaryl-[acp] methyl ester + NADPH + H+ <=> 3-Hydroxyglutaryl-[acp] methyl ester + NADP+ (R10116, EC 1.1.1.100). Catalysed by 3-oxoacyl-[acyl-carrier protein] reductase: fabG (PE074_00565), PE074_04145, fabG (PE074_09625).
(4) 3-Hydroxyglutaryl-[acp] methyl ester => Enoylglutaryl-[acp] methyl ester. 3-Hydroxyglutaryl-[acp] methyl ester <=> Enoylglutaryl-[acp] methyl ester + H2O (R10117, EC 4.2.1.59). Catalysed by 3-hydroxyacyl-[acyl-carrier-protein] dehydratase: fabZ (PE074_06770).
(5) Enoylglutaryl-[acp] methyl ester => Glutaryl-[acp] methyl ester. Reaction R10118. No gene is listed for this step.
(6) Glutaryl-[acp] methyl ester => 3-Ketopimeloyl-[acp] methyl ester. Glutaryl-[acp] methyl ester + Malonyl-[acyl-carrier protein] <=> 3-Ketopimeloyl-[acp] methyl ester + CO2 + Acyl-carrier protein (R10119, EC 2.3.1.179, 2.3.1.41). Catalysed by 3-oxoacyl-[acyl-carrier-protein] synthase I: PE074_04155, fabB; 3-oxoacyl-[acyl-carrier-protein] synthase II: fabF, PE074_04140.
(7) 3-Ketopimeloyl-[acp] methyl ester => 3-Hydroxypimeloyl-[acp] methyl ester. 3-Ketopimeloyl-[acp] methyl ester + NADPH + H+ <=> 3-Hydroxypimeloyl-[acp] methyl ester + NADP+ (R10120, EC 1.1.1.100). Catalysed by 3-oxoacyl-[acyl-carrier protein] reductase: fabG, PE074_04145.
(8) 3-Hydroxypimeloyl-[acp] methyl ester => Enoylpimeloyl-[acp] methyl ester. 3-Hydroxypimeloyl-[acp] methyl ester <=> Enoylpimeloyl-[acp] methyl ester + H2O (R10121, EC 4.2.1.59). Catalysed by 3-hydroxyacyl-[acyl-carrier-protein] dehydratase: fabZ.
(9) Enoylpimeloyl-[acp] methyl ester => Pimeloyl-[acyl-carrier protein] methyl ester. Reaction R10122. No gene is listed for this step.
(10) Pimeloyl-[acyl-carrier protein] methyl ester => Pimeloyl-[acyl-carrier protein]. Reaction R09725. No gene is listed for this step.

## Tetrahydrofolate biosynthesis, mediated by ribA and trpF, GTP => THF (module M00840, partly present)
(1) GTP => 2,5-Diamino-6-(5-phospho-D-ribosylamino)pyrimidin-4(3H)-one. Reaction R00425 (PE074_04290), as in step 1 of module M00125.
(2) 2,5-Diamino-6-(5-phospho-D-ribosylamino)pyrimidin-4(3H)-one => Dihydroneopterin phosphate. Reaction R11072. No gene is listed for this step.
(3) Dihydroneopterin phosphate => 7,8-Dihydroneopterin. Reaction R04621. No gene is listed for this step.
(4) 7,8-Dihydroneopterin => 6-(Hydroxymethyl)-7,8-dihydropterin. 7,8-Dihydroneopterin <=> Glycolaldehyde + 6-(Hydroxymethyl)-7,8-dihydropterin (R03504, EC 4.1.2.25). Catalysed by 7,8-dihydroneopterin aldolase/epimerase/oxygenase: folB (PE074_02560).
(5) 6-(Hydroxymethyl)-7,8-dihydropterin => 6-Hydroxymethyl-7,8-dihydropterin diphosphate. ATP + 6-(Hydroxymethyl)-7,8-dihydropterin <=> AMP + 6-Hydroxymethyl-7,8-dihydropterin diphosphate (R03503, EC 2.7.6.3). Catalysed by 2-amino-4-hydroxy-6-hydroxymethyldihydropteridine diphosphokinase: folK (PE074_02375).
(6) From the product of step 4: 6-(Hydroxymethyl)-7,8-dihydropterin => Dihydropteroate. 6-(Hydroxymethyl)-7,8-dihydropterin + 4-Aminobenzoate <=> Dihydropteroate + H2O (R03066, EC 2.5.1.15). Catalysed by dihydropteroate synthase: folP (PE074_07190).
(7) From the product of step 5: 6-Hydroxymethyl-7,8-dihydropterin diphosphate => Dihydropteroate. 6-Hydroxymethyl-7,8-dihydropterin diphosphate + 4-Aminobenzoate <=> Diphosphate + Dihydropteroate (R03067, EC 2.5.1.15). Catalysed by dihydropteroate synthase: folP.
(8) Dihydropteroate => Dihydrofolate. ATP + Dihydropteroate + L-Glutamate <=> ADP + Orthophosphate + Dihydrofolate (R02237, EC 6.3.2.12, 6.3.2.17). Catalysed by dihydrofolate synthase / folylpolyglutamate synthase: folC (PE074_09710).
(9) Dihydrofolate <=> Tetrahydrofolate. Tetrahydrofolate + NAD+ <=> Dihydrofolate + NADH + H+ (R00936, EC 1.5.1.3). Catalysed by dihydrofolate reductase: PE074_01055. Alternatively: Tetrahydrofolate + NADP+ <=> Dihydrofolate + NADPH + H+ (R00939, EC 1.5.1.3). Catalysed by dihydrofolate reductase: PE074_01055.

## De novo pyrimidine biosynthesis, glutamine (+ PRPP) => UMP (module M00051, partly present)
(1) L-Glutamine => Carbamoyl phosphate. 2 ATP + L-Glutamine + HCO3- + H2O <=> 2 ADP + Orthophosphate + L-Glutamate + Carbamoyl phosphate (R00575, EC 6.3.5.5). Catalysed by carbamoyl-phosphate synthase large subunit: carB (PE074_09610); carbamoyl-phosphate synthase small subunit: carA (PE074_09615).
(2) Carbamoyl phosphate => N-Carbamoyl-L-aspartate. Carbamoyl phosphate + L-Aspartate <=> Orthophosphate + N-Carbamoyl-L-aspartate (R01397, EC 2.1.3.2). Catalysed by aspartate carbamoyltransferase catalytic subunit: pyrB (PE074_02240).
(3) N-Carbamoyl-L-aspartate => (S)-Dihydroorotate. (S)-Dihydroorotate + H2O <=> N-Carbamoyl-L-aspartate (R01993, EC 3.5.2.3). Catalysed by dihydroorotase: pyrC (PE074_05525).
(4) (S)-Dihydroorotate => Orotate. (S)-Dihydroorotate + Quinone <=> Orotate + Hydroquinone (R01868, EC 1.3.5.2). Catalysed by dihydroorotate dehydrogenase: PE074_06800.
(5) Orotate + 5-Phospho-alpha-D-ribose 1-diphosphate => Orotidine 5'-phosphate. Orotidine 5'-phosphate + Diphosphate <=> Orotate + 5-Phospho-alpha-D-ribose 1-diphosphate (R01870, EC 2.4.2.10). Catalysed by orotate phosphoribosyltransferase: pyrE (PE074_00720).
(6) Orotidine 5'-phosphate => UMP. Orotidine 5'-phosphate <=> UMP + CO2 (R00965, EC 4.1.1.23). Catalysed by orotidine-5'-phosphate decarboxylase: pyrF (PE074_05225).

## NAD biosynthesis, aspartate => quinolinate => NAD (module M00115, partly present)
(1) L-Aspartate => Iminoaspartate. L-Aspartate + NAD+ <=> Iminoaspartate + NADH + H+ (R07410, EC 1.4.1.21). Catalysed by aspartate dehydrogenase: PE074_00755. Alternatively: L-Aspartate + NADP+ <=> Iminoaspartate + NADPH + H+ (R07407, EC 1.4.1.21). Catalysed by aspartate dehydrogenase: PE074_00755.
(2) Iminoaspartate => Quinolinate. Quinolinate + 2 H2O + Orthophosphate <=> Iminoaspartate + Glycerone phosphate (R04292, EC 2.5.1.72). Catalysed by quinolinate synthase: nadA (PE074_08270).
(3) Quinolinate => Nicotinate D-ribonucleotide. Nicotinate D-ribonucleotide + Diphosphate + CO2 <=> Quinolinate + 5-Phospho-alpha-D-ribose 1-diphosphate (R03348, EC 2.4.2.19). Catalysed by nicotinate-nucleotide pyrophosphorylase (carboxylating): nadC (PE074_08265).
(4) Nicotinate D-ribonucleotide => Deamino-NAD+. Reaction R03005. No gene is listed for this step.
(5) Deamino-NAD+ => NAD+. ATP + Deamino-NAD+ + Ammonia <=> AMP + Diphosphate + NAD+ (R00189, EC 6.3.1.5). Catalysed by NAD+ synthase: nadE (PE074_05945). Alternatively: ATP + Deamino-NAD+ + L-Glutamine + H2O <=> AMP + Diphosphate + NAD+ + L-Glutamate (R00257, EC 6.3.5.1). Catalysed by NAD+ synthase (glutamine-hydrolysing): PE074_05740.

## Thiamine biosynthesis, prokaryotes, AIR (+ DXP/glycine) => TMP/TPP (module M00895, partly present)
(1) Sulfur-carrier protein => Adenylyl-[sulfur-carrier protein]. Reaction R07459. No gene is listed for this step.
(2) Adenylyl-[sulfur-carrier protein] => Thiocarboxy-[sulfur-carrier protein]. Reaction R07461. No gene is listed for this step.
(3) New starting compound: Glycine => Iminoglycine. Reaction R07463. No gene is listed for this step.
(4) 1-Deoxy-D-xylulose 5-phosphate + Iminoglycine + Thiocarboxy-[sulfur-carrier protein] => 2-[(2R,5Z)-2-Carboxy-4-methylthiazol-5(2H)-ylidene]ethyl phosphate. 1-Deoxy-D-xylulose 5-phosphate + Iminoglycine + Thiocarboxy-[sulfur-carrier protein] <=> 2-[(2R,5Z)-2-Carboxy-4-methylthiazol-5(2H)-ylidene]ethyl phosphate + Sulfur-carrier protein + 2 H2O (R10247, EC 2.8.1.10). Catalysed by thiazole synthase: PE074_01930.
(5) 2-[(2R,5Z)-2-Carboxy-4-methylthiazol-5(2H)-ylidene]ethyl phosphate <=> 2-(2-Carboxy-4-methylthiazol-5-yl)ethyl phosphate (R09977, EC 5.3.99.10). Catalysed by thiazole tautomerase (transcriptional regulator TenI): PE074_01940.
(6) New starting compound: Aminoimidazole ribotide => 4-Amino-2-methyl-5-(phosphooxymethyl)pyrimidine. Aminoimidazole ribotide + S-Adenosyl-L-methionine <=> 4-Amino-2-methyl-5-(phosphooxymethyl)pyrimidine + 5'-Deoxyadenosine + L-Methionine + Formate + CO (R03472, EC 4.1.99.17). Catalysed by phosphomethylpyrimidine synthase: thiC (PE074_01190).
(7) 4-Amino-2-methyl-5-(phosphooxymethyl)pyrimidine => 4-Amino-5-hydroxymethyl-2-methylpyrimidine diphosphate. ATP + 4-Amino-2-methyl-5-(phosphooxymethyl)pyrimidine <=> ADP + 4-Amino-5-hydroxymethyl-2-methylpyrimidine diphosphate (R04509, EC 2.7.4.7). Catalysed by hydroxymethylpyrimidine/phosphomethylpyrimidine kinase: thiD (PE074_02475).
(8) 4-Amino-5-hydroxymethyl-2-methylpyrimidine diphosphate + 2-(2-Carboxy-4-methylthiazol-5-yl)ethyl phosphate => Thiamin monophosphate. 4-Amino-5-hydroxymethyl-2-methylpyrimidine diphosphate + 2-(2-Carboxy-4-methylthiazol-5-yl)ethyl phosphate <=> Thiamin monophosphate + Diphosphate + CO2 (R10712, EC 2.5.1.3). Catalysed by thiamine-phosphate pyrophosphorylase: thiE (PE074_02480).
(9) Thiamin monophosphate => Thiamin diphosphate. Reaction R00617. No gene is listed for this step.

## Pantothenate biosynthesis, valine/L-aspartate => pantothenate (module M00119, partly present)
(1) L-Valine <=> 3-Methyl-2-oxobutanoic acid. L-Valine + 2-Oxoglutarate <=> 3-Methyl-2-oxobutanoic acid + L-Glutamate (R01214, EC 2.6.1.42). Catalysed by branched-chain amino acid aminotransferase: PE074_07585.
(2) 3-Methyl-2-oxobutanoic acid => 2-Dehydropantoate. 5,10-Methylenetetrahydrofolate + 3-Methyl-2-oxobutanoic acid + H2O <=> Tetrahydrofolate + 2-Dehydropantoate (R01226, EC 2.1.2.11). Catalysed by 3-methyl-2-oxobutanoate hydroxymethyltransferase: panB (PE074_04570).
(3) 2-Dehydropantoate => (R)-Pantoate. Reaction R02472. No gene is listed for this step.
(4) New starting compound: L-Aspartate => beta-Alanine. L-Aspartate <=> beta-Alanine + CO2 (R00489, EC 4.1.1.11). Catalysed by aspartate 1-decarboxylase: PE074_01195.
(5) (R)-Pantoate + beta-Alanine => Pantothenate. ATP + (R)-Pantoate + beta-Alanine <=> AMP + Diphosphate + Pantothenate (R02473, EC 6.3.2.1). Catalysed by pantoate--beta-alanine ligase: panC (PE074_04575).

## C1-unit interconversion, prokaryotes (module M00140, partly present)
(1) Tetrahydrofolate => 5,10-Methylenetetrahydrofolate. 5,10-Methylenetetrahydrofolate + Glycine + H2O <=> Tetrahydrofolate + L-Serine (R00945, EC 2.1.2.1). Catalysed by glycine hydroxymethyltransferase: PE074_09595.
(2) 5,10-Methylenetetrahydrofolate <=> 5,10-Methenyltetrahydrofolate. 5,10-Methylenetetrahydrofolate + NADP+ <=> 5,10-Methenyltetrahydrofolate + NADPH (R01220, EC 1.5.1.5). Catalysed by methylenetetrahydrofolate dehydrogenase (NADP+) / methenyltetrahydrofolate cyclohydrolase: folD (PE074_09840).
(3) 5,10-Methenyltetrahydrofolate <=> 10-Formyltetrahydrofolate. 5,10-Methenyltetrahydrofolate + H2O <=> 10-Formyltetrahydrofolate + H+ (R01655, EC 3.5.4.9). Catalysed by methylenetetrahydrofolate dehydrogenase (NADP+) / methenyltetrahydrofolate cyclohydrolase: folD.
(4) 10-Formyltetrahydrofolate => Tetrahydrofolate. Reaction R00943. No gene is listed for this step.

## Further reactions
* Demethylmenaquinol => Menaquinol. Demethylmenaquinol + S-Adenosyl-L-methionine <=> Menaquinol + S-Adenosyl-L-homocysteine (R09736, EC 2.1.1.163). Catalysed by demethylmenaquinone methyltransferase / 2-methoxy-6-polyprenyl-1,4-benzoquinol methylase: ubiE.
* Cob(II)yrinate a,c diamide => Adenosyl cobyrinate a,c diamide. 2 ATP + 2 Cob(II)yrinate a,c diamide + [Reduced NADPH---hemoprotein reductase] <=> 2 Triphosphate + 2 Adenosyl cobyrinate a,c diamide + [Oxidized NADPH---hemoprotein reductase] (R12184, EC 2.5.1.17). Catalysed by cob(I)alamin adenosyltransferase: PE074_02870.
* Dimethylbenzimidazole => N1-(5-Phospho-alpha-D-ribosyl)-5,6-dimethylbenzimidazole. Nicotinate D-ribonucleotide + Dimethylbenzimidazole <=> Nicotinate + N1-(5-Phospho-alpha-D-ribosyl)-5,6-dimethylbenzimidazole + H+ (R04148, EC 2.4.2.21). Catalysed by nicotinate-nucleotide--dimethylbenzimidazole phosphoribosyltransferase: cobT (PE074_05965).
* Coproporphyrin III => Fe-coproporphyrin III. Fe-coproporphyrin III + 2 H+ <=> Coproporphyrin III + Fe2+ (R11329, EC 4.99.1.9). Catalysed by protoporphyrin/coproporphyrin ferrochelatase: hemH.
* D-Glucose 1-phosphate => UDP-glucose. UTP + D-Glucose 1-phosphate <=> Diphosphate + UDP-glucose (R00289, EC 2.7.7.9). Catalysed by UTP--glucose-1-phosphate uridylyltransferase: galU (PE074_03505).
* UDP-glucose => UDP-glucuronate. UDP-glucose + H2O + 2 NAD+ <=> UDP-glucuronate + 2 NADH + 2 H+ (R00286, EC 1.1.1.22). Catalysed by UDPglucose 6-dehydrogenase: PE074_03510.
* 2-Oxo-3-hydroxy-4-phosphobutanoate <=> O-Phospho-4-hydroxy-L-threonine. O-Phospho-4-hydroxy-L-threonine + 2-Oxoglutarate <=> 2-Oxo-3-hydroxy-4-phosphobutanoate + L-Glutamate (R05085, EC 2.6.1.52). Catalysed by phosphoserine aminotransferase: serC (PE074_06990).
* Thiamine => Thiamin diphosphate. ATP + Thiamine <=> AMP + Thiamin diphosphate (R00619, EC 2.7.6.2). Catalysed by thiamine pyrophosphokinase: PE074_07345.
* 3-Aminopropanal => beta-Alanine. 3-Aminopropanal + NAD+ + H2O <=> beta-Alanine + NADH + H+ (R00904, EC 1.2.1.3). Catalysed by aldehyde dehydrogenase (NAD+): PE074_02750.
* 8-Amino-7-(carboxyamino)nonanoate => Dethiobiotin. 8-Amino-7-(carboxyamino)nonanoate + ATP <=> Dethiobiotin + ADP + Orthophosphate (R12934, EC 6.3.3.3). Catalysed by dethiobiotin synthetase: bioD.
* D-Ribose 5-phosphate + D-Glyceraldehyde 3-phosphate + L-Glutamine => Pyridoxal phosphate. D-Ribose 5-phosphate + D-Glyceraldehyde 3-phosphate + L-Glutamine <=> Pyridoxal phosphate + L-Glutamate + 3 H2O + Orthophosphate (R10089, EC 4.3.3.6). Catalysed by pyridoxal 5'-phosphate synthase pdxS subunit: pdxS (PE074_03140).
* Chorismate => 4-Amino-4-deoxychorismate. Chorismate + L-Glutamine <=> 4-Amino-4-deoxychorismate + L-Glutamate (R01716, EC 2.6.1.85). Catalysed by para-aminobenzoate synthetase component II: PE074_02745; para-aminobenzoate synthetase / 4-amino-4-deoxychorismate lyase: pabB (PE074_02740).
* 4-Amino-4-deoxychorismate => 4-Aminobenzoate. 4-Amino-4-deoxychorismate <=> 4-Aminobenzoate + Pyruvate (R05553, EC 4.1.3.38). Catalysed by para-aminobenzoate synthetase / 4-amino-4-deoxychorismate lyase: pabB.
* Heme => Heme O. Heme + H2O + trans,trans-Farnesyl diphosphate <=> Heme O + Diphosphate (R07411, EC 2.5.1.141). Catalysed by heme o synthase: cyoE (PE074_09240).
* GTP => 7,8-Dihydroneopterin 3'-triphosphate. GTP + H2O <=> 7,8-Dihydroneopterin 3'-triphosphate + Formate (R00424, EC 3.5.4.16). Catalysed by GTP cyclohydrolase IA: folE (PE074_07750).
* 7,8-Dihydroneopterin 3'-triphosphate => 6-Pyruvoyltetrahydropterin. 7,8-Dihydroneopterin 3'-triphosphate <=> 6-Pyruvoyltetrahydropterin + Triphosphate (R04286, EC 4.2.3.12). Catalysed by 6-pyruvoyltetrahydropterin/6-carboxytetrahydropterin synthase: queD (PE074_04510).
* 4-Methyl-5-(2-phosphooxyethyl)thiazole + 4-Amino-5-hydroxymethyl-2-methylpyrimidine diphosphate => Thiamin monophosphate. 4-Amino-5-hydroxymethyl-2-methylpyrimidine diphosphate + 4-Methyl-5-(2-phosphooxyethyl)thiazole <=> Diphosphate + Thiamin monophosphate (R03223, EC 2.5.1.3). Catalysed by thiamine-phosphate pyrophosphorylase: thiE.
* NAD+ => NADP+. ATP + NAD+ <=> ADP + NADP+ (R00104, EC 2.7.1.23). Catalysed by NAD+ kinase: PE074_07900.
* Dihydrofolate <=> Folate. Dihydrofolate + NAD+ <=> Folate + NADH + H+ (R02235, EC 1.5.1.3). Catalysed by dihydrofolate reductase: PE074_01055.
* Folate => Tetrahydrofolate. Tetrahydrofolate + 2 NAD+ <=> Folate + 2 NADH + 2 H+ (R00937, EC 1.5.1.3). Catalysed by dihydrofolate reductase: PE074_01055.
* Tetrahydrofolate <=> THF-L-glutamate. ATP + Tetrahydrofolate + L-Glutamate <=> ADP + Orthophosphate + THF-L-glutamate (R00942, EC 6.3.2.17). Catalysed by dihydrofolate synthase / folylpolyglutamate synthase: folC.
* Folate => Tetrahydrofolate. Tetrahydrofolate + 2 NADP+ <=> Folate + 2 NADPH + 2 H+ (R00940, EC 1.5.1.3). Catalysed by dihydrofolate reductase: PE074_01055.
* Dihydrofolate <=> Folate. Dihydrofolate + NADP+ <=> Folate + NADPH + H+ (R02236, EC 1.5.1.3). Catalysed by dihydrofolate reductase: PE074_01055.
* Thiamine => 5-(2-Hydroxyethyl)-4-methylthiazole + 4-Amino-5-hydroxymethyl-2-methylpyrimidine. Thiamine + H2O <=> 4-Amino-5-hydroxymethyl-2-methylpyrimidine + 5-(2-Hydroxyethyl)-4-methylthiazole + H+ (R02133, EC 3.5.99.2). Catalysed by thiaminase (transcriptional activator TenA): PE074_03155.
* 4-Amino-5-hydroxymethyl-2-methylpyrimidine => 4-Amino-2-methyl-5-(phosphooxymethyl)pyrimidine. ATP + 4-Amino-5-hydroxymethyl-2-methylpyrimidine <=> ADP + 4-Amino-2-methyl-5-(phosphooxymethyl)pyrimidine (R03471, EC 2.7.1.49). Catalysed by hydroxymethylpyrimidine/phosphomethylpyrimidine kinase: thiD.
* 5-(2-Hydroxyethyl)-4-methylthiazole => 4-Methyl-5-(2-phosphooxyethyl)thiazole. ATP + 5-(2-Hydroxyethyl)-4-methylthiazole <=> ADP + 4-Methyl-5-(2-phosphooxyethyl)thiazole (R04448, EC 2.7.1.50). Catalysed by hydroxyethylthiazole kinase: thiM (PE074_02470).
* Enzyme N6-(dihydrolipoyl)lysine <=> Enzyme N6-(lipoyl)lysine. Enzyme N6-(dihydrolipoyl)lysine + NAD+ <=> Enzyme N6-(lipoyl)lysine + NADH + H+ (R07618, EC 1.8.1.4). Catalysed by dihydrolipoyl dehydrogenase: lpdA (PE074_04260), lpdA (PE074_08515).
* Pyridoxal <=> Pyridoxal phosphate. ATP + Pyridoxal <=> ADP + Pyridoxal phosphate (R00174, EC 2.7.1.35). Catalysed by pyridoxine kinase: pdxY (PE074_01790), thiD (PE074_09170).
* L-Methionine => S-Adenosyl-L-methionine. Orthophosphate + Diphosphate + S-Adenosyl-L-methionine <=> ATP + L-Methionine + H2O (R00177, EC 2.5.1.6). Catalysed by S-adenosylmethionine synthetase: metK (PE074_09820).
* Nicotinate => Nicotinate D-ribonucleotide. Nicotinate D-ribonucleotide + Diphosphate + ADP + Orthophosphate <=> Nicotinate + 5-Phospho-alpha-D-ribose 1-diphosphate + ATP + H2O + H+ (R01724, EC 6.3.4.21). Catalysed by nicotinate phosphoribosyltransferase: PE074_05940.
* Cob(I)alamin => Cobamide coenzyme. ATP + Cob(I)alamin <=> Triphosphate + Cobamide coenzyme (R01492, EC 2.5.1.17). Catalysed by cob(I)alamin adenosyltransferase: PE074_02870.
* Pyridoxine <=> Pyridoxine phosphate. ATP + Pyridoxine <=> ADP + Pyridoxine phosphate (R01909, EC 2.7.1.35). Catalysed by pyridoxine kinase: pdxY, thiD.
* L-Cysteine => [Enzyme]-S-sulfanylcysteine. [Enzyme]-cysteine + L-Cysteine <=> [Enzyme]-S-sulfanylcysteine + L-Alanine (R07460, EC 2.8.1.7). Catalysed by cysteine desulfurase: PE074_01850, PE074_08540.
* Octanoic acid => [Lipoyl-carrier protein E2]-N6-octanoyl-L-lysine. ATP + Octanoic acid + Lipoyl-carrier protein E2 <=> [Lipoyl-carrier protein E2]-N6-octanoyl-L-lysine + AMP + Diphosphate (R12429, EC 6.3.1.20). Catalysed by lipoate---protein ligase: PE074_07620.
* 7,8-Dihydrobiopterin => Tetrahydrobiopterin. Tetrahydrobiopterin + NADP+ <=> 7,8-Dihydrobiopterin + NADPH + H+ (R11765, EC 1.5.1.3). Catalysed by dihydrofolate reductase: PE074_01055.
* THF-polyglutamate <=> THF-polyglutamate. ATP + THF-polyglutamate(n) + L-Glutamate <=> ADP + Orthophosphate + THF-polyglutamate(n+1) (R04241, EC 6.3.2.17). Catalysed by dihydrofolate synthase / folylpolyglutamate synthase: folC.

## Modules complete in this genome
* Adenine ribonucleotide biosynthesis, IMP => ADP,ATP (M00049)
* Pyrimidine ribonucleotide biosynthesis, UMP => UDP/UTP,CDP/CTP (M00052)
* Glutathione biosynthesis, glutamate => glutathione (M00118)
* Coenzyme A biosynthesis, pantothenate => CoA (M00120)
* Biotin biosynthesis, pimeloyl-ACP/CoA => biotin (M00123)
* Lipoic acid biosynthesis, plants and bacteria, octanoyl-ACP => dihydrolipoyl-E2/H (M00881)
* Molybdenum cofactor biosynthesis, GTP => molybdenum cofactor (M00880)
